Phenylalanine, tyrosine and tryptophan biosynthesis in Lactiplantibacillus plantarum WCFS1
Subsystem of GramPositive.modeltemplate (Tjmoutinho/Lactobacillus), a genome-scale metabolic model of Lactiplantibacillus plantarum WCFS1. It holds 5 reactions and 6 genes.
The model file names no subsystems; reactions are grouped by the subsystem or pathway that their identifiers have in BiGG, VMH, KEGG or MetaCyc, so a group may be only a fragment of its pathway.

reaction | equation | compartment | EC | gene rule | PMID
rxn01270_c: L-arogenate:2-oxoglutarate aminotransferase | Oxaloacetate + Pretyrosine <-> L-Aspartate + Prephenate | cytosol | 2.6.1.57, 2.6.1.78 | fig|220668.9.peg.2143 | -
rxn01000_c: prephenate hydro-lyase (decarboxylating; phenylpyruvate-forming) | H+ + Prephenate -> H2O + CO2 + Phenylpyruvate | cytosol | 4.2.1.51, 4.2.1.91 | (fig|220668.9.peg.1953) or (fig|220668.9.peg.2684) or (fig|220668.9.peg.2681) | -
rxn00490_c: L-arogenate hydro-lyase (decarboxylating; L-phenylalanine-forming) | H+ + Pretyrosine -> H2O + CO2 + L-Phenylalanine | cytosol | 4.2.1.51, 4.2.1.91 | (fig|220668.9.peg.2684) or (fig|220668.9.peg.2681) | -
rxn02212_c: 2-Dehydro-3-deoxy-D-arabino-heptonate 7-phosphate phosphate-lyase (cyclyzing) | DAHP -> Phosphate + 5-Dehydroquinate | cytosol | 4.2.3.4 | 220668_._9_._peg_._920 | -
rxn01255_c: 5-O-(1-Carboxyvinyl)-3-phosphoshikimate phosphate-lyase (chorismate-forming) | 5-O--1-Carboxyvinyl-3-phosphoshikimate -> Phosphate + Chorismate | cytosol | 4.2.3.5 | 220668_._9_._peg_._1722 | -